Ubiquinone and other terpenoid-quinone biosynthesis in Polaromonas sp. EUR3 1.2.1
Subsystem of 1305734.0 (lanl/friendlyNets), a genome-scale metabolic model of Polaromonas sp. EUR3 1.2.1. It holds 15 reactions and 12 genes.
The model file names no subsystems; reactions are grouped by the subsystem or pathway that their identifiers have in BiGG, VMH, KEGG or MetaCyc, so a group may be only a fragment of its pathway.

reaction | equation | compartment | EC | gene rule | PMID
L-Tyrosine:2-oxoglutarate aminotransferase | 2-Oxoglutarate + L-Tyrosine <=> L-Glutamate + p-hydroxyphenylpyruvate | cytosol | 2.6.1.1, 2.6.1.5, 2.6.1.57 | MCZ8255057.1 or MCZ8256337.1 or MCZ8256337.1 or MCZ8257493.1 or MCZ8257881.1 or MCZ8256337.1 or MCZ8257099.1 or MCZ8256337.1 | -
4-Hydroxyphenylpyruvate:oxygen oxidoreductase (hydroxylating,decarboxylating) | O2 + p-hydroxyphenylpyruvate => CO2 + Homogentisate | cytosol | 1.13.11.27 | MCZ8255197.1 or MCZ8256559.1 or MCZ8255196.1 | -
S-adenosyl-L-methionine:3-(all-trans-octaprenyl)benzene-1,2-diol 2-O-methyltransferase | 2-Octaprenyl-6-hydroxyphenol + S-Adenosyl-L-methionine <=> 2-Octaprenyl-6-methoxyphenol + S-Adenosyl-homocysteine + H+ | cytosol | 2.1.1.222 | MCZ8257009.1 or MCZ8257009.1 | -
3-demethylubiquinone-9 3-o-methyltransferase | 2-Octaprenyl-3-methyl-5-hydroxy-6-methoxy-1,4-benzoquinone + S-Adenosyl-L-methionine <=> S-Adenosyl-homocysteine + H+ + Ubiquinone-8 | cytosol | 2.1.1.64 | MCZ8257009.1 or MCZ8257009.1 | -
rxn03396 | NADPH + O2 + 2-Octaprenyl-6-methoxyphenol => H2O + NADP + H+ + 2-Octaprenyl-6-methoxy-1,4-benzoquinone | cytosol | 1.14.13.- | - | -
rxn03397_c0 | 2-Octaprenyl-6-methoxy-1,4-benzoquinone + S-Adenosyl-L-methionine => S-Adenosyl-homocysteine + H+ + 2-Octaprenyl-3-methyl-6-methoxy-1,4-benzoquinone | cytosol | 2.1.1.201 | - | -
2-Octaprenyl-3-methyl-6-methoxy-1,4-benzoquinone ,NADPH2:oxygen oxidoreductase | 2-Octaprenyl-3-methyl-6-methoxy-1,4-benzoquinone + NADPH + O2 + H+ => H2O + NADP + 2-Octaprenyl-3-methyl-5-hydroxy-6-methoxy-1,4-benzoquinone | cytosol | 1.14.13.- | MCZ8256815.1 or MCZ8257835.1 | -
chorismate pyruvate-lyase (4-hydroxybenzoate-forming) | Chorismate => Pyruvate + 4-Hydroxybenzoate | cytosol | 4.1.3.40 | - | -
solanesyl-diphosphate:4-hydroxybenzoate nonaprenyltransferase | Solanesyl diphosphate + 4-Hydroxybenzoate => Nonaprenyl-4-hydroxybenzoate + PPi + H+ | cytosol | 2.5.1.39 | MCZ8257262.1 | -
all-trans-octaprenyl-diphosphate:4-hydroxybenzoate 3-octaprenyltransferase | Farnesylfarnesylgeraniol + 4-Hydroxybenzoate => 3-Octaprenyl-4-hydroxybenzoate + PPi + H+ | cytosol | 2.5.1.-, 2.5.1.39 | MCZ8257262.1 | -
Chorismate hydroxymutase | Chorismate => Isochorismate | cytosol | 5.4.4.2, 5.4.99.6 | - | -
2-succinyl-5-enolpyruvyl-6-hydroxy-3-cyclohexene-1-carboxylate synthase | 2-Oxoglutarate + H+ + Isochorismate => CO2 + 2-Succinyl-5-enolpyruvyl-6-hydroxy-3-cyclohexene-1-carboxylate | cytosol | 2.2.1.9 | - | -
2-succinyl-6-hydroxy-2,4-cyclohexadiene-1-carboxylate synthase | 2-Succinyl-5-enolpyruvyl-6-hydroxy-3-cyclohexene-1-carboxylate => SHCHC + Pyruvate | cytosol | 4.2.99.20 | - | -
(1R,6R)-6-hydroxy-2-succinylcyclohexa-2,4-diene-1-carboxylate hydrolyase (2-succinylbenzoate-forming) | SHCHC => H2O + Succinylbenzoate | cytosol | 4.2.1.113 | - | -
O-Succinylbenzoate:CoA ligase (AMP-forming) | Succinylbenzoate + ATP + CoA => PPi + AMP + H+ + Succinylbenzoyl-CoA | cytosol | 6.2.1.26 | - | -

Genes: MCZ8257009.1, MCZ8257262.1, MCZ8255057.1, MCZ8256337.1, MCZ8257493.1, MCZ8257881.1, MCZ8257099.1, MCZ8256815.1, MCZ8257835.1, MCZ8255197.1, MCZ8256559.1, MCZ8255196.1